Automatically generated model for Zebrafish-Muscle-het - Zebrafish-Muscle-het (SimonLammmm/ad-pd-retinoid): Pyrimidine catabolism
Organism: an organism or community that the file does not name
3 reactions.
The model file names no subsystems; reactions are grouped by the subsystem or pathway that their identifiers have in BiGG, VMH, KEGG or MetaCyc, so a group may be only a fragment of its pathway.

1. 5,6-Dihydrouracil:NADP+ oxidoreductase [cytosol] (DURAD), EC 1.3.1.2
   NADP+ + 5,6-dihydrouracil ⇌ NADPH + H+ + Uracil  (cytoplasm)

2. 5,6-Dihydrouracil amidohydrolase [cytosol] (DHPM1), EC 3.5.2.2
   H2O + 5,6-dihydrouracil → N-Carbamoyl-beta-alanine  (cytoplasm)

3. N-Carbamoyl-beta-alanine amidohydrolase [cytosol] (UPPN), EC 3.5.1.6
   H2O + N-Carbamoyl-beta-alanine → CO2 + Ammonia + Beta-Alanine  (cytoplasm)